Reactions with no subsystem in an organism or community that the file does not name (part 2 of 2)
Subsystem of DV (univieCUBE/ScyNet), a genome-scale metabolic model of an organism or community that the file does not name. It holds 36 reactions.

- Acetyl_CoA [mb_Internal_Species] + 4 Adenosintriphosphate [mb_Internal_Species] + NADPH [mb_Internal_Species] + Carbon_dioxide [mb_Internal_Species] + Nitrogen(NH4) [mb_Internal_Species] + Aspartate [mb_Internal_Species] + 0.01 mb_Arg_Synth_mb_Internal_Species upper bound [fraction_reaction] + 2 Glutamate [mb_Internal_Species] => Acetat [mb_Internal_Species] + Arginin [mb_Internal_Species] + alpha-Ketoglutarate(=Oxoglutarate) [mb_Internal_Species]. Arg_Synth, no gene assigned.
- 0.01 mb_Prot_Synth_mb_Internal_Species upper bound [fraction_reaction] + 39.9455 Adenosintriphosphate [mb_Internal_Species] + 0.88727 Alanin [mb_Internal_Species] + 0.15818 Cystein [mb_Internal_Species] + 0.41636 Aspartate [mb_Internal_Species] + 0.45455 Glutamate [mb_Internal_Species] + 0.32 Phenylalanin [mb_Internal_Species] + 1.0582 Glycin [mb_Internal_Species] + 0.16364 Histidin [mb_Internal_Species] + 0.50182 Isoleucin [mb_Internal_Species] + 0.59273 Lysin [mb_Internal_Species] + 0.77818 Leucin [mb_Internal_Species] + 0.26546 Methionin [mb_Internal_Species] + 0.41636 Asparagin [mb_Internal_Species] + 0.38182 Prolin [mb_Internal_Species] + 0.45455 Glutamin [mb_Internal_Species] + 0.51091 Arginin [mb_Internal_Species] + 0.37273 Serin [mb_Internal_Species] + 0.43818 Threonin [mb_Internal_Species] + 0.73091 Valin [mb_Internal_Species] + 0.09818 Tryptophan [mb_Internal_Species] + 0.23818 Tyrosin [mb_Internal_Species] => Protein [mb_Internal_Species]. Prot_Synth, no gene assigned.
- 0.01 mb_BM_Synth_mb_Internal_Species upper bound [fraction_reaction] + 0.1 Lipide [mb_Internal_Species] + 0.015 Lipopolysacharide [mb_Internal_Species] + 0.015 Peptidoglukan [mb_Internal_Species] + 0.64 Protein [mb_Internal_Species] + 0.185 RNA [mb_Internal_Species] + 0.03 DNA [mb_Internal_Species] + 0.015 Glycogen [mb_Internal_Species] => Biomass [mb_Internal_Species]. BM_Synth, no gene assigned.
- Threonin [mb_Internal_Species] + 0.01 mb_Ile_Synth_mb_Internal_Species upper bound [fraction_reaction] + Pyruvat [mb_Internal_Species] + NADPH [mb_Internal_Species] + Glutamate [mb_Internal_Species] => Isoleucin [mb_Internal_Species] + alpha-Ketoglutarate(=Oxoglutarate) [mb_Internal_Species] + Carbon_dioxide [mb_Internal_Species] + Nitrogen(NH4) [mb_Internal_Species]. Ile_Synth, no gene assigned.
- 0.01 mb_rATP_Synth_mb_Internal_Species upper bound [fraction_reaction] + 5 Adenosintriphosphate [mb_Internal_Species] + Carbon_dioxide [mb_Internal_Species] + 5-Phosphoribosyl-1-Pyrophosphat [mb_Internal_Species] + 2 5 10 Methylen-Tetrahydrofolat [mb_Internal_Species] + 2 Aspartate [mb_Internal_Species] + Glycin [mb_Internal_Species] + 2 Glutamin [mb_Internal_Species] => ATP for RNA Synth [mb_Internal_Species] + NADPH [mb_Internal_Species] + 2 Glutamate [mb_Internal_Species]. rATP_Synth, no gene assigned.
- 0.01 mb_Leu_Synth_mb_Internal_Species upper bound [fraction_reaction] + 2 Pyruvat [mb_Internal_Species] + Acetyl_CoA [mb_Internal_Species] + NADPH [mb_Internal_Species] + Glutamate [mb_Internal_Species] => Leucin [mb_Internal_Species] + alpha-Ketoglutarate(=Oxoglutarate) [mb_Internal_Species] + NADH [mb_Internal_Species] + 2 Carbon_dioxide [mb_Internal_Species]. Leu_Synth, no gene assigned.
- 0.01 mb_rGTP_Synth_mb_Internal_Species upper bound [fraction_reaction] + 6 Adenosintriphosphate [mb_Internal_Species] + Carbon_dioxide [mb_Internal_Species] + 5-Phosphoribosyl-1-Pyrophosphat [mb_Internal_Species] + 2 5 10 Methylen-Tetrahydrofolat [mb_Internal_Species] + Aspartate [mb_Internal_Species] + Glycin [mb_Internal_Species] + 3 Glutamin [mb_Internal_Species] => GTP for RNA Synth [mb_Internal_Species] + NADH [mb_Internal_Species] + NADPH [mb_Internal_Species] + 3 Glutamate [mb_Internal_Species]. rGTP_Synth, no gene assigned.
- 0.46176 UDP_glucose [mb_Internal_Species] + 0.69118 OH myristic Acid [mb_Internal_Species] + 0.69118 NDP_Heptose [mb_Internal_Species] + 0.46176 TDP_glucosamine [mb_Internal_Species] + 0.01 mb_LPS_Synth_mb_Internal_Species upper bound [fraction_reaction] + 0.69118 CDP_ethanolamine [mb_Internal_Species] + 0.69118 C 14:0 Fatty acid [mb_Internal_Species] + 0.69118 CMP_KDO [mb_Internal_Species] => Lipopolysacharide [mb_Internal_Species]. LPS_Synth, no gene assigned.
- 0.01 mb_Met_Synth_mb_Internal_Species upper bound [fraction_reaction] + Adenosintriphosphate [mb_Internal_Species] + 2 NADPH [mb_Internal_Species] + 5 10 Methylen-Tetrahydrofolat [mb_Internal_Species] + Cystein [mb_Internal_Species] + Aspartate [mb_Internal_Species] => Methionin [mb_Internal_Species] + Pyruvat [mb_Internal_Species] + Nitrogen(NH4) [mb_Internal_Species]. Met_Synth, no gene assigned.
- 0.01 mb_Trp_Synth_mb_Internal_Species upper bound [fraction_reaction] + Chorismat [mb_Internal_Species] + 5-Phosphoribosyl-1-Pyrophosphat [mb_Internal_Species] + Glutamin [mb_Internal_Species] + Serin [mb_Internal_Species] => Glyceraldehyde-3-phosphate [mb_Internal_Species] + Tryptophan [mb_Internal_Species] + Pyruvat [mb_Internal_Species] + Carbon_dioxide [mb_Internal_Species] + Glutamate [mb_Internal_Species]. Trp_Synth, no gene assigned.
- 0.009 mh_ATPmaint_mh_Internal_Species lower bound => Final Fraction Reaction Metabolite + 0.052 Fraction Biomass Metabolite of mh + 10 mh_TP_H2_TP_mh_External_Species lower bound + 10 mh_TP_H2_TP_mh_External_Species upper bound + 10 mh_TP_CO2_TP_mh_External_Species lower bound + 10 mh_TP_CO2_TP_mh_External_Species upper bound + 10 mh_TP_CH4_TP_mh_External_Species lower bound + 10 mh_TP_CH4_TP_mh_External_Species upper bound + 10 mh_TP_Form_TP_mh_External_Species lower bound + 10 mh_TP_Form_TP_mh_External_Species upper bound + 10 mh_TP_BM_tot_mh_External_Species lower bound + 10 mh_TP_BM_tot_mh_External_Species upper bound + 10 mh_Ala_Synth_mh_Internal_Species upper bound + 10 mh_Arg_Synth_mh_Internal_Species upper bound + 10 mh_Asn_Synth_mh_Internal_Species upper bound + 10 mh_Asp_synth_mh_Internal_Species upper bound + 10 mh_Cys_Synth_mh_Internal_Species upper bound + 10 mh_Gln_Synth_mh_Internal_Species upper bound + 10 mh_Glu_synth_mh_Internal_Species upper bound + 10 mh_Gly_Synth_mh_Internal_Species upper bound + 10 mh_His_Synth_mh_Internal_Species upper bound + 10 mh_Ile_Synth_mh_Internal_Species upper bound + 10 mh_Leu_Synth_mh_Internal_Species upper bound + 10 mh_Lys_Synth_mh_Internal_Species upper bound + 10 mh_Met_Synth_mh_Internal_Species upper bound + 10 mh_Phe_Synth_mh_Internal_Species upper bound + 10 mh_Pro_Synth_mh_Internal_Species upper bound + 10 mh_Ser_Synth_mh_Internal_Species upper bound + 10 mh_Thr_Synth_mh_Internal_Species upper bound + 10 mh_Trp_Synth_mh_Internal_Species upper bound + 10 mh_Tyr_Synth_mh_Internal_Species upper bound + 10 mh_Val_Synth_mh_Internal_Species upper bound + 10 mh_rATP_Synth_mh_Internal_Species upper bound + 10 mh_rGTP_Synth_mh_Internal_Species upper bound + 10 mh_rCTP_Synth_mh_Internal_Species upper bound + 10 mh_rUTP_Synth_mh_Internal_Species upper bound + 10 mh_dATP_Synth_mh_Internal_Species upper bound + 10 mh_dGTP_Synth_mh_Internal_Species upper bound + 10 mh_dCTP_Synth_mh_Internal_Species upper bound + 10 mh_dTTP_Synth_mh_Internal_Species upper bound + 10 mh__2PG__3PG_mh_Internal_Species lower bound + 10 mh__2PG__3PG_mh_Internal_Species upper bound + 10 mh__3PG__DPG_mh_Internal_Species lower bound + 10 mh__3PG__DPG_mh_Internal_Species upper bound + 10 mh__5CHOMPT__CHH4MPT_mh_Internal_Species lower bound + 10 mh__5CHOMPT__CHH4MPT_mh_Internal_Species upper bound + 10 mh_AcCoA__Pyr_mh_Internal_Species lower bound + 10 mh_AcCoA__Pyr_mh_Internal_Species upper bound + 10 mh_AcP__AcCoA_mh_Internal_Species lower bound + 10 mh_AcP__AcCoA_mh_Internal_Species upper bound + 10 mh_Ac__AcP_mh_Internal_Species lower bound + 10 mh_Ac__AcP_mh_Internal_Species upper bound + 10 mh_ADPGlc_Synth_mh_Internal_Species upper bound + 10 mh_ATPSynth_mh_Internal_Species lower bound + 10 mh_ATPSynth_mh_Internal_Species upper bound + 10 mh_ATPSynth_M_mh_Internal_Species upper bound + 10 mh_avg_FS_Synth_mh_Internal_Species upper bound + 10 mh_C14_0_FS_Synth_mh_Internal_Species upper bound + 10 mh_CDPEth_Synth_mh_Internal_Species upper bound + 10 mh_CH2H4MPT__CH3H4MPT_mh_Internal_Species lower bound + 10 mh_CH2H4MPT__CH3H4MPT_mh_Internal_Species upper bound + 10 mh_CH3H4MPT__MeCoM_mh_Internal_Species lower bound + 10 mh_CH3H4MPT__MeCoM_mh_Internal_Species upper bound + 10 mh_CHH4MPT__CH2H4MPT_mh_Internal_Species lower bound + 10 mh_CHH4MPT__CH2H4MPT_mh_Internal_Species upper bound + 10 mh_CHOMFR__5CHOMPT_mh_Internal_Species lower bound + 10 mh_CHOMFR__5CHOMPT_mh_Internal_Species upper bound + 10 mh_Chor_Synth_mh_Internal_Species upper bound + 10 mh_CMP_KDO_Synth_mh_Internal_Species upper bound + 10 mh_CO2__CHOMFR_mh_Internal_Species lower bound + 10 mh_CO2__CHOMFR_mh_Internal_Species upper bound + 10 mh_DHAP__Glyc3P_mh_Internal_Species lower bound + 10 mh_DHAP__Glyc3P_mh_Internal_Species upper bound + 10 mh_di_am_pim_Synth_mh_Internal_Species upper bound + 10 mh_DNA_Synth_mh_Internal_Species upper bound + 10 mh_DPG__G3P_mh_Internal_Species lower bound + 10 mh_DPG__G3P_mh_Internal_Species upper bound + 10 mh_F16P__F6P_mh_Internal_Species upper bound + 10 mh_F6P__G6P_mh_Internal_Species lower bound + 10 mh_F6P__G6P_mh_Internal_Species upper bound + 10 mh_Form__AcCoA_mh_Internal_Species upper bound + 10 mh_Form__CO2_mh_Internal_Species lower bound + 10 mh_Form__CO2_mh_Internal_Species upper bound + 10 mh_Fum__Succ_mh_Internal_Species upper bound + 10 mh_G3P__DHAP_mh_Internal_Species lower bound + 10 mh_G3P__DHAP_mh_Internal_Species upper bound + 10 mh_G3P__F16P_mh_Internal_Species lower bound + 10 mh_G3P__F16P_mh_Internal_Species upper bound + 10 mh_Glyco_Synth_mh_Internal_Species upper bound + 10 mh_Lip_Synth_mh_Internal_Species upper bound + 10 mh_LPS_Synth_mh_Internal_Species upper bound + 10 mh_Mal__Fum_mh_Internal_Species lower bound + 10 mh_Mal__Fum_mh_Internal_Species upper bound + 10 mh_MeCoM__Meth_mh_Internal_Species lower bound + 10 mh_MeCoM__Meth_mh_Internal_Species upper bound + 10 mh_MTHF_Synth_mh_Internal_Species lower bound + 10 mh_MTHF_Synth_mh_Internal_Species upper bound + 10 mh_NADHDehydro_mh_Internal_Species lower bound + 10 mh_NADHDehydro_mh_Internal_Species upper bound + 10 mh_NDPHep_Synth_mh_Internal_Species upper bound + 10 mh_OH_myr_ac_Synth_mh_Internal_Species upper bound + 10 mh_OxA__Mal_mh_Internal_Species lower bound + 10 mh_OxA__Mal_mh_Internal_Species upper bound + 10 mh_PepGly_Synth_mh_Internal_Species upper bound + 10 mh_PEP__2PG_mh_Internal_Species lower bound + 10 mh_PEP__2PG_mh_Internal_Species upper bound + 10 mh_PEP__OxA_mh_Internal_Species upper bound + 10 mh_Polyphos_Synth_mh_Internal_Species upper bound + 10 mh_Prot_Synth_mh_Internal_Species upper bound + 10 mh_PRPP_Synth_mh_Internal_Species upper bound + 10 mh_Pyr__PEP_mh_Internal_Species upper bound + 10 mh_Rl5P__R5P_mh_Internal_Species lower bound + 10 mh_Rl5P__R5P_mh_Internal_Species upper bound + 10 mh_Rl5P__X5P_mh_Internal_Species lower bound + 10 mh_Rl5P__X5P_mh_Internal_Species upper bound + 10 mh_RNA_Synth_mh_Internal_Species upper bound + 10 mh_SuccCoA__alKG_mh_Internal_Species upper bound + 10 mh_Succ__Fum_mh_Internal_Species upper bound + 10 mh_Succ__SuccCoA_mh_Internal_Species lower bound + 10 mh_Succ__SuccCoA_mh_Internal_Species upper bound + 10 mh_TDPGlcs_Synth_mh_Internal_Species upper bound + 10 mh_Transaldo_mh_Internal_Species lower bound + 10 mh_Transaldo_mh_Internal_Species upper bound + 10 mh_TransHydro_mh_Internal_Species lower bound + 10 mh_TransHydro_mh_Internal_Species upper bound + 10 mh_Transket1_mh_Internal_Species lower bound + 10 mh_Transket1_mh_Internal_Species upper bound + 10 mh_Transket2_mh_Internal_Species lower bound + 10 mh_Transket2_mh_Internal_Species upper bound + 10 mh_UDPGlc_Synth_mh_Internal_Species upper bound + 10 mh_UDP_NAG_Synth_mh_Internal_Species upper bound + 10 mh_UDP_NAM_Synth_mh_Internal_Species upper bound + 10 mh_ATPmaint_mh_Internal_Species upper bound + 10 mh_BM_Synth_mh_Internal_Species upper bound + 10 mh_NADP_Hydrogenase_mh_Internal_Species lower bound + 10 mh_NADP_Hydrogenase_mh_Internal_Species upper bound + 10 mh_CO2__Form_mh_Internal_Species upper bound + 10 mh_CO2_ex upper bound + 10 mh_CO2_up upper bound + 10 mh_Form_up upper bound + 10 mh_H2_ex upper bound + 10 mh_H2_up upper bound + 0.15 mh_CH4_ex upper bound + 10 mh_N_up_mh_Internal_Species upper bound + 10 mh_S_up_mh_Internal_Species upper bound + 10 mh_to_community_biomass upper bound in the fraction_reaction. mh_fraction_reaction, no gene assigned.
- Acetyl_CoA [mh_Internal_Species] + 4 Adenosintriphosphate [mh_Internal_Species] + NADPH [mh_Internal_Species] + Aspartate [mh_Internal_Species] + Carbon_dioxide [mh_Internal_Species] + Nitrogen(NH4) [mh_Internal_Species] + 0.01 mh_Arg_Synth_mh_Internal_Species upper bound [fraction_reaction] + 2 Glutamate [mh_Internal_Species] => Fumarate [mh_Internal_Species] + Arginin [mh_Internal_Species] + Acetate [mh_Internal_Species] + alpha-Ketoglutarate(=Oxoglutarate) [mh_Internal_Species]. Arg_Synth, no gene assigned.
- 0.01 mh_Prot_Synth_mh_Internal_Species upper bound [fraction_reaction] + 39.9455 Adenosintriphosphate [mh_Internal_Species] + 0.88727 Alanin [mh_Internal_Species] + 0.15818 Cystein [mh_Internal_Species] + 0.41636 Aspartate [mh_Internal_Species] + 0.45455 Glutamate [mh_Internal_Species] + 0.32 Phenylalanin [mh_Internal_Species] + 1.0582 Glycin [mh_Internal_Species] + 0.16364 Histidin [mh_Internal_Species] + 0.50182 Isoleucin [mh_Internal_Species] + 0.59273 Lysin [mh_Internal_Species] + 0.77818 Leucin [mh_Internal_Species] + 0.26546 Methionin [mh_Internal_Species] + 0.41636 Asparagin [mh_Internal_Species] + 0.38182 Prolin [mh_Internal_Species] + 0.45455 Glutamin [mh_Internal_Species] + 0.51091 Arginin [mh_Internal_Species] + 0.37273 Serin [mh_Internal_Species] + 0.43818 Threonin [mh_Internal_Species] + 0.73091 Valin [mh_Internal_Species] + 0.09818 Tryptophan [mh_Internal_Species] + 0.23818 Tyrosin [mh_Internal_Species] => Proteins [mh_Internal_Species]. Prot_Synth, no gene assigned.
- 0.01 mh_BM_Synth_mh_Internal_Species upper bound [fraction_reaction] + 0.1 Lipids [mh_Internal_Species] + 0.015 Lipopolysacharids [mh_Internal_Species] + 0.015 Peptidoglykane [mh_Internal_Species] + 0.015 Glycogen [mh_Internal_Species] + 0.64 Proteins [mh_Internal_Species] + 0.185 RNA [mh_Internal_Species] + 0.03 DNA [mh_Internal_Species] => Biomass [mh_Internal_Species]. BM_Synth, no gene assigned.
- Threonin [mh_Internal_Species] + 0.01 mh_Ile_Synth_mh_Internal_Species upper bound [fraction_reaction] + Pyruvat [mh_Internal_Species] + NADPH [mh_Internal_Species] + Glutamate [mh_Internal_Species] => Isoleucin [mh_Internal_Species] + alpha-Ketoglutarate(=Oxoglutarate) [mh_Internal_Species] + Carbon_dioxide [mh_Internal_Species] + Nitrogen(NH4) [mh_Internal_Species]. Ile_Synth, no gene assigned.
- 0.01 mh_rATP_Synth_mh_Internal_Species upper bound [fraction_reaction] + 5 Adenosintriphosphate [mh_Internal_Species] + 5-Phosphoribosyl-1-Pyrophosphat [mh_Internal_Species] + 2 5 10 Methylen-Tetrahydrofolat [mh_Internal_Species] + 2 Aspartate [mh_Internal_Species] + Glycin [mh_Internal_Species] + 2 Glutamin [mh_Internal_Species] + Carbon_dioxide [mh_Internal_Species] => ATP for RNA Synth [mh_Internal_Species] + 2 Fumarate [mh_Internal_Species] + NADPH [mh_Internal_Species] + 2 Glutamate [mh_Internal_Species]. rATP_Synth, no gene assigned.
- 0.01 mh_Leu_Synth_mh_Internal_Species upper bound [fraction_reaction] + 2 Pyruvat [mh_Internal_Species] + Acetyl_CoA [mh_Internal_Species] + NADPH [mh_Internal_Species] + Glutamate [mh_Internal_Species] => Leucin [mh_Internal_Species] + alpha-Ketoglutarate(=Oxoglutarate) [mh_Internal_Species] + NADH [mh_Internal_Species] + 2 Carbon_dioxide [mh_Internal_Species]. Leu_Synth, no gene assigned.
- 0.01 mh_rGTP_Synth_mh_Internal_Species upper bound [fraction_reaction] + 6 Adenosintriphosphate [mh_Internal_Species] + 5-Phosphoribosyl-1-Pyrophosphat [mh_Internal_Species] + 2 5 10 Methylen-Tetrahydrofolat [mh_Internal_Species] + Aspartate [mh_Internal_Species] + Glycin [mh_Internal_Species] + 3 Glutamin [mh_Internal_Species] + Carbon_dioxide [mh_Internal_Species] => GTP for RNA Synth [mh_Internal_Species] + 2 Fumarate [mh_Internal_Species] + NADH [mh_Internal_Species] + NADPH [mh_Internal_Species] + 3 Glutamate [mh_Internal_Species]. rGTP_Synth, no gene assigned.
- 0.01 mh_di_am_pim_Synth_mh_Internal_Species upper bound [fraction_reaction] + Pyruvat [mh_Internal_Species] + Succinyl-Coenzym-A [mh_Internal_Species] + Adenosintriphosphate [mh_Internal_Species] + 2 NADPH [mh_Internal_Species] + Aspartate [mh_Internal_Species] + Glutamate [mh_Internal_Species] => alpha-Ketoglutarate(=Oxoglutarate) [mh_Internal_Species] + Succinate [mh_Internal_Species] + Diaminopimelate [mh_Internal_Species]. di am pim Synth, no gene assigned.
- 0.46176 UDP_glucose [mh_Internal_Species] + 0.69118 OH myristic Acid [mh_Internal_Species] + 0.69118 NDP_Heptose [mh_Internal_Species] + 0.46176 TDP_glucosamine [mh_Internal_Species] + 0.01 mh_LPS_Synth_mh_Internal_Species upper bound [fraction_reaction] + 0.69118 CDP_ethanolamine [mh_Internal_Species] + 0.69118 C 14:0 Fatty acid [mh_Internal_Species] + 0.69118 CMP_KDO [mh_Internal_Species] => Lipopolysacharids [mh_Internal_Species]. LPS_Synth, no gene assigned.
- Succinyl-Coenzym-A [mh_Internal_Species] + 0.01 mh_Met_Synth_mh_Internal_Species upper bound [fraction_reaction] + Adenosintriphosphate [mh_Internal_Species] + 2 NADPH [mh_Internal_Species] + 5 10 Methylen-Tetrahydrofolat [mh_Internal_Species] + Cystein [mh_Internal_Species] + Aspartate [mh_Internal_Species] => Succinate [mh_Internal_Species] + Methionin [mh_Internal_Species] + Pyruvat [mh_Internal_Species] + Nitrogen(NH4) [mh_Internal_Species]. Met_Synth, no gene assigned.
- 0.01 mh_Trp_Synth_mh_Internal_Species upper bound [fraction_reaction] + Chorismat [mh_Internal_Species] + 5-Phosphoribosyl-1-Pyrophosphat [mh_Internal_Species] + Glutamin [mh_Internal_Species] + Serin [mh_Internal_Species] => Glyceraldehyde-3-phosphate [mh_Internal_Species] + Tryptophan [mh_Internal_Species] + Pyruvat [mh_Internal_Species] + Glutamate [mh_Internal_Species] + Carbon_dioxide [mh_Internal_Species]. Trp_Synth, no gene assigned.
- => Fraction Biomass Metabolite of dv + Fraction Biomass Metabolite of mb + Fraction Biomass Metabolite of mh in the fraction_reaction. Abundance Reaction, no gene assigned. Closed in the default model.